Histidine metabolism in Staphylococcus epidermidis NIHLM040
Subsystem of AGORA2 Staphylococcus epidermidis NIHLM040, a genome-scale metabolic model of Staphylococcus epidermidis NIHLM040, version 2.01. It holds 13 reactions and 19 genes.

- ATP + 5-Phospho-alpha-D-ribose 1-diphosphate → Diphosphate + 1-(5-Phosphoribosyl)-ATP in the cytosol. ATP phosphoribosyltransferase (EC 2.4.2.17), encoded by 979208.3.767_1.peg or 979208.3.768_2.peg. MetaNetX MNXR68424.
- H2O + 1-(5-Phosphoribosyl)-ATP → H+ + Diphosphate + 1-(5-Phosphoribosyl)-AMP in the cytosol. phosphoribosyl-ATP pyrophosphatase (EC 3.6.1.31), encoded by 979208.3.761_5_4.peg. MetaNetX MNXR4426.
- H2O + 1-(5-Phosphoribosyl)-AMP → 1-(5-Phosphoribosyl)-5-[(5-phosphoribosylamino)methylideneamino]imidazole-4-carboxamide in the cytosol. phosphoribosyl-AMP cyclohydrolase (EC 3.5.4.19), encoded by 979208.3.761_5_4.peg. MetaNetX MNXR4424.
- 1-(5-Phosphoribosyl)-5-[(5-phosphoribosylamino)methylideneamino]imidazole-4-carboxamide ⇌ 5-[(5-phospho-1-deoxyribulos-1-ylamino)methylideneamino]-1-(5-phosphoribosyl)imidazole-4-carboxamide in the cytosol. 1-(5-phosphoribosyl)-5-[(5-phosphoribosylamino)methylideneamino)imidazole-4-carboxamide isomerase (EC 5.3.1.16), encoded by 979208.3.763_6.peg. MetaNetX MNXR4439.
- L-glutamine + 5-[(5-phospho-1-deoxyribulos-1-ylamino)methylideneamino]-1-(5-phosphoribosyl)imidazole-4-carboxamide → 5-Amino-1-(5-Phospho-D-ribosyl)imidazole-4-carboxamide + D-erythro-1-(Imidazol-4-yl)glycerol 3-phosphate + L-glutamate + H+ in the cytosol. Imidazole-glycerol-3-phosphate synthase (EC 2.4.2.-), encoded by 979208.3.764_7.peg. MetaNetX MNXR31741.
- D-erythro-1-(Imidazol-4-yl)glycerol 3-phosphate → H2O + 3-(Imidazol-4-yl)-2-oxopropyl phosphate in the cytosol. imidazoleglycerol-phosphate dehydratase (EC 4.2.1.19), encoded by 979208.3.765_8.peg. MetaNetX MNXR3090.
- N-Formimidoyl-L-glutamate + H2O + H+ → Formamide + L-glutamate in the cytosol. formimidoylglutamase (EC 3.5.3.8), encoded by HMPREF9986_RS00490 or HMPREF9986_RS02545. MetaNetX MNXR33152.
- H2O + L-Histidinol + 2 NAD+ → 3 H+ + L-histidine + 2 NADH in the cytosol. histidinol dehydrogenase (EC 1.1.1.23), encoded by 979208.3.766_15.peg. MetaNetX MNXR2968.
- L-Histidinol + NAD+ ⇌ H+ + L-Histidinal + NADH in the cytosol. L-histidinol:NAD+ oxidoreductase, encoded by (HMPREF9986_RS08190 or WP_002498072.1) or (WP_002498072.1 or HMPREF9986_RS08190). MetaNetX MNXR58251.
- H2O + L-Histidinal + NAD+ → 2 H+ + L-histidine + NADH in the cytosol. L-histidinal:NAD+ oxidoreductase, encoded by (HMPREF9986_RS08190 or WP_002498072.1) or (HMPREF9986_RS08190 or WP_002498072.1). MetaNetX MNXR59227.
- H2O + imidazole-4-acetaldehyde + NAD+ → 2 H+ + imidazol-4-ylacetate + NADH in the cytosol. Imidazole Acetaldeyde Dehydrogenase (EC 1.2.1.3), encoded by WP_002474841.1 or WP_002498679.1 or WP_002474625.1 or HMPREF9986_RS02180 or WP_002498459.1 or HMPREF9986_RS01270. Rhea 31062; KEGG R04065; MetaNetX MNXR95745.
- H2O + Indole-3-acetamide → indole-3-acetate + Ammonium in the cytosol. iad[c] amidohydrolase (EC 3.5.1.4), encoded by HMPREF9986_RS07660. MetaNetX MNXR81679.
- H2O + N-Formyl-L-aspartate ⇌ L-aspartate + Formate in the cytosol. N-Formyl-L-aspartate amidohydrolase, encoded by HMPREF9986_RS02190.